One subsystem of H. lacustris v0.0.1 (asaldivar93/haematococcus_lacustris), a genome-scale metabolic model of an organism or community that the file does not name: 13 reactions and 9 genes.

1. dihydrodipicolinate synthase
   L-Aspartate 4-semialdehyde + Pyruvate -> 2,3-Dihydrodipicolinate + H+ + 2 H2O  (cytoplasm)

2. dihydrodipicolinate reductase, EC 1.5.1.34
   2,3-Dihydrodipicolinate + H+ + NADPH -> NADP+ + 2,3,4,5-Tetrahydrodipicolinate  (cytoplasm)
   Genes: KAJ9512841.1

3. LL-diaminopimelate aminotransferase
   L-Glutamate + H+ + H2O + 2,3,4,5-Tetrahydrodipicolinate <-> LL-2,6-Diaminoheptanedioate + 2-Oxoglutarate  (cytoplasm)
   Genes: KAJ9525314.1

4. diaminopimelate epimerase, EC 5.1.1.7
   LL-2,6-Diaminoheptanedioate <-> meso-2,6-Diaminoheptanedioate  (cytoplasm)
   Genes: KAJ9524149.1

5. diaminopimelate decarboxylase, EC 4.1.1.20
   meso-2,6-Diaminoheptanedioate + H+ -> CO2 + L-Lysine  (cytoplasm)
   Genes: KAJ9518081.1

6. N6-(L-1,3-Dicarboxypropyl)-L-lysine:NAD+ oxidoreductase (L-lysine-forming)
   H2O + NAD+ + sacchar <-> 2-Oxoglutarate + H+ + L-Lysine + NADH  (cytoplasm)

7. L-2-aminoadipate:2-oxoglutarate aminotransferase
   L-Glutamate + 2oxad <-> 2-Oxoglutarate + 2amad-L  (cytoplasm)
   Genes: KAJ9525826.1

8. lysine---tRNA ligase
   ATP + L-Lysine + tRNA(Lys) -> AMP + H+ + L-Lysine-tRNA (Lys) + Diphosphate  (mitochondrion)
   Genes: KAJ9508708.1

9. N6-(L-1,3-Dicarboxypropyl)-L-lysine:NADP+ oxidoreductase
   L-Glutamate + H+ + NADPH + 2am6sa <-> H2O + NADP+ + sacchar  (cytoplasm)

10. homocitrate synthase
   Acetyl-CoA + H2O + 2-Oxoglutarate -> CoA + H+ + hmcit-L  (mitochondrion)
   Genes: KAJ9533723.1

11. (R)-2-hydroxybutane-1,2,4-tricarboxylate hydro-lyase
   hmcit-L <-> H2O + hcaco  (mitochondrion)
   Genes: KAJ9515070.1

12. Homoisocitrate hydro-lyase
   H2O + hcaco <-> hisocit  (mitochondrion)
   Genes: KAJ9515070.1

13. homoisocitrate:NAD+ oxidoreductase (decarboxylating)
   NAD+ + hisocit -> CO2 + NADH + 2oxad  (mitochondrion)
   Genes: KAJ9530103.1

Genes: KAJ9525314.1, KAJ9518081.1, KAJ9524149.1, KAJ9512841.1, KAJ9508708.1, KAJ9525826.1, KAJ9530103.1, KAJ9515070.1, KAJ9533723.1

Subsystem: G_Lysine biosynthesis